Penicillin and cephalosporin biosynthesis in Escherichia coli O81 (strain ED1a)
Subsystem of Path2Models BMID000000141220, a genome-scale metabolic model of Escherichia coli O81 (strain ED1a). It holds 1 reaction and 1 gene.
The model assigns no subsystems; reactions are grouped by the KEGG pathway of their KEGG reaction, so a group may be only a fragment of its pathway. Arrows are two-way because the pipeline did not curate directions.

1. Penicillin hydrolase, EC 3.5.2.6
   H2O + penicillin <-> penicilloic acid  (intracellular)
   Genes: ECED1_4939